One subsystem of AGORA 1.03 Bacteroides caccae ATCC 43185, a genome-scale metabolic model of Bacteroides caccae ATCC 43185: 12 reactions and 8 genes.

- ATP + 5-Phospho-alpha-D-ribose 1-diphosphate -> Diphosphate + 1-(5-Phosphoribosyl)-ATP in the cytosol. ATP phosphoribosyltransferase (EC 2.4.2.17), encoded by 411901.7.peg.2083.
- H2O + 1-(5-Phosphoribosyl)-ATP -> H+ + Diphosphate + 1-(5-Phosphoribosyl)-AMP in the cytosol. phosphoribosyl-ATP pyrophosphatase (EC 3.6.1.31), encoded by 411901.7.peg.2356.
- H2O + 1-(5-Phosphoribosyl)-AMP -> 1-(5-Phosphoribosyl)-5-[(5-phosphoribosylamino)methylideneamino]imidazole-4-carboxamide in the cytosol. phosphoribosyl-AMP cyclohydrolase (EC 3.5.4.19), encoded by 411901.7.peg.2356.
- 1-(5-Phosphoribosyl)-5-[(5-phosphoribosylamino)methylideneamino]imidazole-4-carboxamide <-> 5-[(5-phospho-1-deoxyribulos-1-ylamino)methylideneamino]-1-(5-phosphoribosyl)imidazole-4-carboxamide in the cytosol. 1-(5-phosphoribosyl)-5-[(5-phosphoribosylamino)methylideneamino)imidazole-4-carboxamide isomerase (EC 5.3.1.16), encoded by 411901.7.peg.2354.
- L-glutamine + 5-[(5-phospho-1-deoxyribulos-1-ylamino)methylideneamino]-1-(5-phosphoribosyl)imidazole-4-carboxamide -> 5-Amino-1-(5-Phospho-D-ribosyl)imidazole-4-carboxamide + D-erythro-1-(Imidazol-4-yl)glycerol 3-phosphate + L-glutamate(1-) + H+ in the cytosol. Imidazole-glycerol-3-phosphate synthase (EC 2.4.2.-, 4.1.3.-, 4.3.2.), encoded by 411901.7.peg.2353.
- D-erythro-1-(Imidazol-4-yl)glycerol 3-phosphate -> H2O + 3-(Imidazol-4-yl)-2-oxopropyl phosphate in the cytosol. imidazoleglycerol-phosphate dehydratase (EC 4.2.1.19), encoded by 411901.7.peg.2086.
- 2-Oxoglutarate + L-Histidinol phosphate <-> L-glutamate(1-) + 3-(Imidazol-4-yl)-2-oxopropyl phosphate in the cytosol. Histidinol-phosphate aminotransferase (EC 2.6.1.9), encoded by 411901.7.peg.2085.
- H2O + L-Histidinol phosphate -> L-Histidinol + phosphate in the cytosol. histidinol-phosphatase (EC 3.1.3.15), encoded by 411901.7.peg.2086.
- H2O + L-Histidinol + 2 NAD+ -> 3 H+ + L-histidine + 2 NADH in the cytosol. histidinol dehydrogenase (EC 1.1.1.23), encoded by 411901.7.peg.2084.
- L-histidine -> Ammonium + Urocanate in the cytosol. Histidase, encoded by 411901.7.peg.225.
- L-Histidinol + NAD+ <-> H+ + L-Histidinal + NADH in the cytosol. L-histidinol:NAD+ oxidoreductase, encoded by 411901.7.peg.2084.
- H2O + L-Histidinal + NAD+ -> 2 H+ + L-histidine + NADH in the cytosol. L-histidinal:NAD+ oxidoreductase, encoded by 411901.7.peg.2084.

Genes: 411901.7.peg.2083, 411901.7.peg.225, 411901.7.peg.2084, 411901.7.peg.2086, 411901.7.peg.2085, 411901.7.peg.2353, 411901.7.peg.2356, 411901.7.peg.2354

Subsystem: Histidine metabolism